Pathway: Fluorobenzoate degradation - Enterobacter hormaechei NCTC 9394
KEGG pathway eclo00364
Organism: Enterobacter hormaechei NCTC 9394 (Prokaryotes > Bacteria > Enterobacteria > Enterobacter)
Genes are placed on KEGG's reference pathway by orthology. The organism may not use every step.
Class: Metabolism > Xenobiotics biodegradation and metabolism

[Reactions]
* 5-Fluoromuconolactone => 2-Maleylacetate. 5-Fluoromuconolactone + H2O <=> 2-Maleylacetate + Hydrofluoric acid (R08120, EC 3.1.1.45). Catalysed by carboxymethylenebutenolidase: ENC_01810.
* 4-Fluoromuconolactone => 2-Maleylacetate. 4-Fluoromuconolactone + H2O <=> 2-Maleylacetate + Hydrofluoric acid (R08121, EC 3.1.1.45). Catalysed by carboxymethylenebutenolidase: ENC_01810.
